Pathway: Metabolic pathways - Stenotrophomonas maltophilia R551-3 (part 6 of 7)
KEGG pathway smt01100
Organism: Stenotrophomonas maltophilia R551-3 (Prokaryotes > Bacteria > other Gammaproteobacteria > Stenotrophomonas)
The steps and any description are KEGG's general ones. This genome's genes are matched to them by orthology.

Further reactions
* Tetrahydrofolate <=> 5,10-Methenyltetrahydrofolate. 5'-Phosphoribosylglycinamide + 5,10-Methenyltetrahydrofolate + H2O <=> 5'-Phosphoribosyl-N-formylglycinamide + Tetrahydrofolate (R04326, EC 2.1.2.2). Catalysed by phosphoribosylglycinamide formyltransferase 1: Smal_0965.
* Folate <=> Tetrahydrofolate. Tetrahydrofolate + 2 NADP+ <=> Folate + 2 NADPH + 2 H+ (R00940, EC 1.5.1.3). Catalysed by dihydrofolate reductase: Smal_0664.
* Dihydrofolate <=> Folate. Dihydrofolate + NADP+ <=> Folate + NADPH + H+ (R02236, EC 1.5.1.3). Catalysed by dihydrofolate reductase: Smal_0664.
* L-Methionine <=> Methanethiol. O-Acetyl-L-homoserine + Methanethiol <=> L-Methionine + Acetate (R00651, EC 2.5.1.49). Catalysed by O-acetylhomoserine (thiol)-lyase: Smal_3141.
* Thiosulfate <=> Sulfite. Thiosulfate + Cyanide ion <=> Sulfite + Thiocyanate (R01931, EC 2.8.1.1). Catalysed by thiosulfate/3-mercaptopyruvate sulfurtransferase: Smal_1319.
* P1,P4-Bis(5'-adenosyl)tetraphosphate <=> ADP. P1,P4-Bis(5'-adenosyl)tetraphosphate + H2O <=> 2 ADP (R00125, EC 3.6.1.41). Catalysed by bis(5'-nucleosyl)-tetraphosphatase (symmetrical): Smal_0666.
* AMP <=> Adenine. AMP + H2O <=> Adenine + D-Ribose 5-phosphate (R00182, EC 3.2.2.4). Catalysed by AMP nucleosidase: Smal_3372; pyrimidine/purine-5'-nucleotide nucleosidase: Smal_1377.
* AMP <=> Adenosine. ATP + Adenosine <=> ADP + AMP (R00185, EC 2.7.1.20). Catalysed by adenosine kinase: Smal_3455.
* Adenosine <=> Adenine. Adenosine + Orthophosphate <=> Adenine + alpha-D-Ribose 1-phosphate (R01561, EC 2.4.2.1). Catalysed by purine-nucleoside/S-methyl-5'-thioadenosine phosphorylase / adenosine deaminase: Smal_3158.
* AMP <=> Adenine. AMP + Diphosphate <=> Adenine + 5-Phospho-alpha-D-ribose 1-diphosphate (R00190, EC 2.4.2.7). Catalysed by adenine phosphoribosyltransferase: Smal_1628.
* ATP <=> AMP. ATP + H2O <=> AMP + Diphosphate (R00087, EC 3.6.1.9). Catalysed by nucleoside triphosphate diphosphatase: Smal_3078.
* ATP <=> 3',5'-Cyclic AMP. ATP <=> 3',5'-Cyclic AMP + Diphosphate (R00089, EC 4.6.1.1). Catalysed by adenylate cyclase: Smal_2970.
* dATP <=> dADP. dATP + Pyruvate <=> dADP + Phosphoenolpyruvate (R01138, EC 2.7.1.40). Catalysed by pyruvate kinase: Smal_3214.
* dADP <=> dAMP. ATP + dAMP <=> ADP + dADP (R01547, EC 2.7.4.3). Catalysed by adenylate kinase: Smal_3302.
* dAMP <=> Deoxyadenosine. dAMP + H2O <=> Deoxyadenosine + Orthophosphate (R02088, EC 3.1.3.5). Catalysed by 5'-nucleotidase: Smal_2603; 5'/3'-nucleotidase: Smal_1458.
* Methanesulfonic acid <=> Sulfite. Methanesulfonic acid + Reduced FMN + Oxygen <=> FMN + Sulfite + H2O + Formaldehyde (R10206, EC 1.14.14.34, 1.14.14.5). Catalysed by FMN reductase: Smal_1694, Smal_2040.
* L-Methionine <=> L-Methionine S-oxide. L-Methionine + Thioredoxin disulfide + H2O <=> L-Methionine S-oxide + Thioredoxin (R02025, EC 1.8.4.14). Catalysed by L-methionine (R)-S-oxide reductase: Smal_0464.
* Cob(I)yrinate a,c diamide <=> Adenosyl cobyrinate a,c diamide. Cob(I)yrinate a,c diamide + ATP <=> Adenosyl cobyrinate a,c diamide + Triphosphate (R05220, EC 2.5.1.17). Catalysed by cob(I)alamin adenosyltransferase: Smal_0673.
* 1-(5'-Phosphoribosyl)-5-amino-4-imidazolecarboxamide <=> 5-Amino-4-imidazolecarboxyamide. 1-(5'-Phosphoribosyl)-5-amino-4-imidazolecarboxamide + Diphosphate <=> 5-Amino-4-imidazolecarboxyamide + 5-Phospho-alpha-D-ribose 1-diphosphate (R04378, EC 2.4.2.7). Catalysed by adenine phosphoribosyltransferase: Smal_1628.
* IMP <=> Hypoxanthine. IMP + Diphosphate <=> Hypoxanthine + 5-Phospho-alpha-D-ribose 1-diphosphate (R01132, EC 2.4.2.8). Catalysed by hypoxanthine phosphoribosyltransferase: Smal_2967.
* Dimethylallyl diphosphate <=> tRNA containing 6-isopentenyladenosine. Dimethylallyl diphosphate + tRNA adenine <=> Diphosphate + tRNA containing 6-isopentenyladenosine (R01122, EC 2.5.1.75). Catalysed by tRNA dimethylallyltransferase: Smal_1470.
* 3-Methyl-2-oxobutanoic acid <=> L-Valine. L-Valine + Pyruvate <=> 3-Methyl-2-oxobutanoic acid + L-Alanine (R01215, EC 2.6.1.66). Catalysed by alanine-synthesizing transaminase: Smal_3366.
* 3-Methyl-2-oxobutanoic acid <=> L-Valine. L-Valine + H2O + NAD+ <=> 3-Methyl-2-oxobutanoic acid + Ammonia + NADH + H+ (R01434, EC 1.4.1.9). Catalysed by leucine dehydrogenase: Smal_2953.
* 3-Methyl-2-oxobutanoic acid <=> [Dihydrolipoyllysine-residue (2-methylpropanoyl)transferase] S-(2-methylpropanoyl)dihydrolipoyllysine. 3-Methyl-2-oxobutanoic acid + Enzyme N6-(lipoyl)lysine <=> [Dihydrolipoyllysine-residue (2-methylpropanoyl)transferase] S-(2-methylpropanoyl)dihydrolipoyllysine + CO2 (R01701, EC 1.2.4.4). Catalysed by 2-oxoisovalerate dehydrogenase E1 component subunit alpha: Smal_3746; 2-oxoisovalerate dehydrogenase E1 component subunit beta: Smal_3747; 2-oxoisovalerate dehydrogenase E1 component: Smal_2640.
* 2-Oxobutanoate <=> 2-(alpha-Hydroxypropyl)thiamine diphosphate. 2-Oxobutanoate + Thiamin diphosphate <=> 2-(alpha-Hydroxypropyl)thiamine diphosphate + CO2 (R10996, EC 1.2.4.4). Catalysed by 2-oxoisovalerate dehydrogenase E1 component subunit alpha: Smal_3746; 2-oxoisovalerate dehydrogenase E1 component subunit beta: Smal_3747; 2-oxoisovalerate dehydrogenase E1 component: Smal_2640.
* 2-(alpha-Hydroxypropyl)thiamine diphosphate <=> Enzyme N6-(S-propyldihydrolipoyl)lysine. 2-(alpha-Hydroxypropyl)thiamine diphosphate + Enzyme N6-(lipoyl)lysine <=> Enzyme N6-(S-propyldihydrolipoyl)lysine + Thiamin diphosphate (R10997, EC 1.2.4.4). Catalysed by 2-oxoisovalerate dehydrogenase E1 component subunit alpha: Smal_3746; 2-oxoisovalerate dehydrogenase E1 component subunit beta: Smal_3747; 2-oxoisovalerate dehydrogenase E1 component: Smal_2640.
* (S)-3-Methyl-2-oxopentanoic acid <=> L-Isoleucine. L-Isoleucine + NAD+ + H2O <=> (S)-3-Methyl-2-oxopentanoic acid + Ammonia + NADH + H+ (R02196, EC 1.4.1.9). Catalysed by leucine dehydrogenase: Smal_2953.
* (S)-3-Methyl-2-oxopentanoic acid <=> [Dihydrolipoyllysine-residue (2-methylpropanoyl)transferase] S-(2-methylbutanoyl)dihydrolipoyllysine. (S)-3-Methyl-2-oxopentanoic acid + Enzyme N6-(lipoyl)lysine <=> [Dihydrolipoyllysine-residue (2-methylpropanoyl)transferase] S-(2-methylbutanoyl)dihydrolipoyllysine + CO2 (R04225, EC 1.2.4.4). Catalysed by 2-oxoisovalerate dehydrogenase E1 component subunit alpha: Smal_3746; 2-oxoisovalerate dehydrogenase E1 component subunit beta: Smal_3747; 2-oxoisovalerate dehydrogenase E1 component: Smal_2640.
* (S)-2-Methylbutanoyl-CoA <=> [Dihydrolipoyllysine-residue (2-methylpropanoyl)transferase] S-(2-methylbutanoyl)dihydrolipoyllysine. (S)-2-Methylbutanoyl-CoA + Enzyme N6-(dihydrolipoyl)lysine <=> CoA + [Dihydrolipoyllysine-residue (2-methylpropanoyl)transferase] S-(2-methylbutanoyl)dihydrolipoyllysine (R03174, EC 2.3.1.168). Catalysed by 2-oxoisovalerate dehydrogenase E2 component (dihydrolipoyl transacylase): Smal_3749.
* D-Fructose <=> D-Fructose 6-phosphate. ATP + D-Fructose <=> ADP + D-Fructose 6-phosphate (R00760, EC 2.7.1.4). Catalysed by fructokinase: Smal_1777.
* D-Fructose 1-phosphate <=> Glycerone phosphate. D-Fructose 1-phosphate <=> Glycerone phosphate + D-Glyceraldehyde (R02568, EC 4.1.2.13). Catalysed by fructose-bisphosphate aldolase, class I: Smal_3213.
* D-Fructose 1-phosphate <=> D-Fructose 1,6-bisphosphate. ATP + D-Fructose 1-phosphate <=> ADP + D-Fructose 1,6-bisphosphate (R13203, EC 2.7.1.56). Catalysed by 1-phosphofructokinase: Smal_2031.
* D-Mannose <=> D-Mannose 6-phosphate. Protein N(pi)-phospho-L-histidine + D-Mannose <=> Protein histidine + D-Mannose 6-phosphate (R02630, EC 2.7.1.191). Catalysed by mannose PTS system EIIA component: Smal_0949.
* D-Fructose <=> D-Fructose 1-phosphate. Protein N(pi)-phospho-L-histidine + D-Fructose <=> Protein histidine + D-Fructose 1-phosphate (R03232, EC 2.7.1.202). Catalysed by fructose PTS system EIIBC or EIIC component: Smal_2032.
* beta-D-Glucose <=> beta-D-Glucose 6-phosphate. ATP + beta-D-Glucose <=> ADP + beta-D-Glucose 6-phosphate (R01600, EC 2.7.1.2). Catalysed by glucokinase: Smal_1530, Smal_1766, Smal_3425.
* CTP <=> CMP. CTP + H2O <=> CMP + Diphosphate (R00515, EC 3.6.1.9, 3.6.1.-). Catalysed by nucleoside triphosphate diphosphatase: Smal_3078; nucleoside triphosphate pyrophosphatase: Smal_2901.
* CMP <=> Cytosine. CMP + H2O <=> Cytosine + D-Ribose 5-phosphate (R00510, EC 3.2.2.10). Catalysed by pyrimidine/purine-5'-nucleotide nucleosidase: Smal_1377.
* CMP <=> Cytidine. CMP + H2O <=> Cytidine + Orthophosphate (R00511, EC 3.1.3.5). Catalysed by 5'-nucleotidase: Smal_2603; 5'/3'-nucleotidase: Smal_1458.
* Uracil <=> Cytosine. Cytosine + H2O <=> Uracil + Ammonia (R00974, EC 3.5.4.1). Catalysed by cytosine/creatinine deaminase: Smal_3461.
* CDP <=> CMP. ATP + CMP <=> ADP + CDP (R00512, EC 2.7.4.25). Catalysed by CMP/dCMP kinase: Smal_1645.
* dCTP <=> dUTP. dCTP + H2O <=> dUTP + Ammonia (R02325, EC 3.5.4.13). Catalysed by dCTP deaminase: Smal_2869.
* dUDP <=> dUMP. ATP + dUMP <=> ADP + dUDP (R02098, EC 2.7.4.9). Catalysed by dTMP kinase: Smal_0877.
* L-Serine <=> D-Serine (R00589, EC 5.1.1.10). Catalysed by amino-acid racemase: Smal_2793.
* L-Serine <=> Dehydroalanine. L-Serine <=> Dehydroalanine + H2O (R00590, EC 4.3.1.17). Catalysed by L-serine dehydratase: Smal_3047.
* L-Serine <=> L-Cysteine. L-Serine + Hydrogen sulfide <=> L-Cysteine + H2O (R00891, EC 4.2.1.22). Catalysed by cystathionine beta-synthase: Smal_0488.
* L-Serine <=> 5,10-Methylenetetrahydromethanopterin. L-Serine + 5,6,7,8-Tetrahydromethanopterin <=> 5,10-Methylenetetrahydromethanopterin + Glycine + H2O (R09099, EC 2.1.2.1). Catalysed by glycine hydroxymethyltransferase: Smal_0573.
* Chitin <=> N-Acetyl-D-glucosamine. Chitin + H2O <=> N-Acetyl-D-glucosamine + Chitin (R01206, EC 3.2.1.14). Catalysed by chitinase: Smal_0542, Smal_2809.
* N-Acetyl-D-glucosamine <=> N-Acetyl-alpha-D-glucosamine 1-phosphate. N-Acetyl-D-glucosamine + ATP <=> N-Acetyl-alpha-D-glucosamine 1-phosphate + ADP (R08968, EC 2.7.1.162, 2.7.1.-). Catalysed by N-acetylmuramate 1-kinase: Smal_0976.
* Chitin <=> Chitobiose. Chitin + H2O <=> Chitobiose + Chitin (R02334, EC 3.2.1.14). Catalysed by chitinase: Smal_0542, Smal_2809.
* Chitobiose <=> N-Acetyl-D-glucosamine. Chitobiose + H2O <=> 2 N-Acetyl-D-glucosamine (R00022, EC 3.2.1.52). Catalysed by beta-N-acetylhexosaminidase: Smal_2968; hexosaminidase: Smal_3427.
* Uroporphyrinogen I <=> Coproporphyrinogen I. Uroporphyrinogen I <=> Coproporphyrinogen I + 4 CO2 (R04972, EC 4.1.1.37). Catalysed by uroporphyrinogen decarboxylase: Smal_3039.
* Heme <=> Heme O. Heme + H2O + trans,trans-Farnesyl diphosphate <=> Heme O + Diphosphate (R07411, EC 2.5.1.141). Catalysed by heme o synthase: Smal_0319.
* Heme O <=> Heme A. Heme O + H2O + 2 Acceptor <=> Heme A + 2 Reduced acceptor (R07412, EC 1.17.99.9). Catalysed by heme a synthase: Smal_0318.
* Hydroxyproline <=> L-1-Pyrroline-3-hydroxy-5-carboxylate. Hydroxyproline + NAD+ <=> L-1-Pyrroline-3-hydroxy-5-carboxylate + NADH + H+ (R03291, EC 1.5.1.2). Catalysed by pyrroline-5-carboxylate reductase: Smal_0929.
* Hydroxyproline <=> L-1-Pyrroline-3-hydroxy-5-carboxylate. Hydroxyproline + NADP+ <=> L-1-Pyrroline-3-hydroxy-5-carboxylate + NADPH + H+ (R03293, EC 1.5.1.2). Catalysed by pyrroline-5-carboxylate reductase: Smal_0929.
* alpha-D-Ribose 1-phosphate <=> D-Ribose 5-phosphate (R01057, EC 5.4.2.2). Catalysed by phosphomannomutase / phosphoglucomutase: Smal_0286, Smal_0509.
* UMP <=> UTP. UTP + H2O <=> UMP + Diphosphate (R00662, EC 3.6.1.9, 3.6.1.-). Catalysed by nucleoside triphosphate diphosphatase: Smal_3078; nucleoside triphosphate pyrophosphatase: Smal_2901; UTP pyrophosphatase: Smal_2949.
* UMP <=> Uridine. UMP + H2O <=> Uridine + Orthophosphate (R00963, EC 3.1.3.5). Catalysed by 5'-nucleotidase: Smal_2603; 5'/3'-nucleotidase: Smal_1458.
* UMP <=> Uracil. UMP + Diphosphate <=> Uracil + 5-Phospho-alpha-D-ribose 1-diphosphate (R00966, EC 2.4.2.9). Catalysed by uracil phosphoribosyltransferase: Smal_1556.
* UMP <=> Uracil. UMP + H2O <=> Uracil + D-Ribose 5-phosphate (R12955, EC 3.2.2.10). Catalysed by pyrimidine/purine-5'-nucleotide nucleosidase: Smal_1377.
* Riboflavin <=> FMN. FMN + H2O <=> Riboflavin + Orthophosphate (R00548, EC 3.1.3.102, 3.1.3.2). Catalysed by acid phosphatase (class A): Smal_0038; FMN hydrolase / 5-amino-6-(5-phospho-D-ribitylamino)uracil phosphatase: Smal_0262.
* Thiamin diphosphate <=> Thiamin monophosphate. Thiamin diphosphate + H2O <=> Thiamin monophosphate + Orthophosphate (R00615, EC 3.6.1.-). Catalysed by ribosome biogenesis GTPase / thiamine phosphate phosphatase: Smal_3365.
* Thiamin diphosphate <=> Thiamin triphosphate. Thiamin diphosphate + ADP <=> Thiamin triphosphate + AMP (R11319, EC 2.7.4.3). Catalysed by adenylate kinase: Smal_3302.
* 1-Phosphatidyl-D-myo-inositol <=> Inositol 1-phosphate. 1-Phosphatidyl-D-myo-inositol + H2O <=> Inositol 1-phosphate + 1,2-Diacyl-sn-glycerol (R03332, EC 3.1.4.3). Catalysed by phospholipase C: Smal_1494.
* Inositol 1-phosphate <=> myo-Inositol. Inositol 1-phosphate + H2O <=> myo-Inositol + Orthophosphate (R01185, EC 3.1.3.25). Catalysed by myo-inositol-1(or 4)-monophosphatase: Smal_2747.
* Menaquinone <=> Menaquinol. Menaquinone + H+ + NADH <=> Menaquinol + NAD+ (R02964, EC 1.6.5.2). Catalysed by NAD(P)H dehydrogenase (quinone): Smal_1807, Smal_2429, Smal_3642; NAD(P)H dehydrogenase (quinone): Smal_0715.
* 4-Hydroxybenzoate <=> 4-Hydroxybenzaldehyde. 4-Hydroxybenzaldehyde + NAD+ + H2O <=> 4-Hydroxybenzoate + NADH + H+ (R01293, EC 1.2.1.28). Catalysed by benzaldehyde dehydrogenase (NAD): Smal_3490.
* 2-Polyprenyl-6-methoxyphenol <=> 2-Polyprenyl-6-methoxy-1,4-benzoquinone. 2-Polyprenyl-6-methoxyphenol + Oxygen <=> 2-Polyprenyl-6-methoxy-1,4-benzoquinone + H2O (R08773, EC 1.14.13.-). Catalysed by 2-octaprenyl-6-methoxyphenol hydroxylase: Smal_0675.
* 2-Polyprenyl-6-methoxy-1,4-benzoquinone <=> 2-Polyprenyl-3-methyl-6-methoxy-1,4-benzoquinone. 2-Polyprenyl-6-methoxy-1,4-benzoquinone + S-Adenosyl-L-methionine <=> 2-Polyprenyl-3-methyl-6-methoxy-1,4-benzoquinone + S-Adenosyl-L-homocysteine (R08774). Catalysed by demethylmenaquinone methyltransferase / 2-methoxy-6-polyprenyl-1,4-benzoquinol methylase: Smal_3460.
* 2-Polyprenyl-3-methyl-6-methoxy-1,4-benzoquinone <=> 2-Polyprenyl-3-methyl-5-hydroxy-6-methoxy-1,4-benzoquinone. 2-Polyprenyl-3-methyl-6-methoxy-1,4-benzoquinone + Reduced acceptor + Oxygen <=> 2-Polyprenyl-3-methyl-5-hydroxy-6-methoxy-1,4-benzoquinone + Acceptor + H2O (R08775, EC 1.14.13.-). Catalysed by 3-demethoxyubiquinol 3-hydroxylase: Smal_0676; 3-demethoxyubiquinol 3-hydroxylase: Smal_3712.
* Links Ubiquinol and Ubiquinone. 2 Ubiquinol + Oxygen + 4 H+ <=> 2 Ubiquinone + 2 H2O + 4 H+ (R11325, EC 7.1.1.7). Catalysed by cytochrome bd ubiquinol oxidase subunit I: Smal_2712, Smal_3927; cytochrome bd ubiquinol oxidase subunit II: Smal_2713, Smal_3926.
* Links Ubiquinol and Ubiquinone. 2 Ubiquinol + Oxygen + 8 H+ <=> 2 Ubiquinone + 2 H2O + 8 H+ (R11335, EC 7.1.1.3). Catalysed by cytochrome o ubiquinol oxidase subunit II: Smal_1140, Smal_3795; cytochrome o ubiquinol oxidase subunit I: Smal_1141, Smal_3794.
* meso-2,6-Diaminoheptanedioate <=> UDP-N-acetylmuramoyl-L-alanyl-gamma-D-glutamyl-meso-2,6-diaminopimelate. ATP + UDP-N-acetylmuramoyl-L-alanyl-D-glutamate + meso-2,6-Diaminoheptanedioate <=> ADP + Orthophosphate + UDP-N-acetylmuramoyl-L-alanyl-gamma-D-glutamyl-meso-2,6-diaminopimelate (R02788, EC 6.3.2.13). Catalysed by UDP-N-acetylmuramoyl-L-alanyl-D-glutamate--2,6-diaminopimelate ligase: Smal_0598.
* UDP-N-acetylmuramoyl-L-alanyl-gamma-D-glutamyl-meso-2,6-diaminopimelate <=> UDP-N-acetylmuramoyl-L-alanyl-D-glutamyl-6-carboxy-L-lysyl-D-alanyl-D-alanine. ATP + UDP-N-acetylmuramoyl-L-alanyl-gamma-D-glutamyl-meso-2,6-diaminopimelate + D-Alanyl-D-alanine <=> ADP + Orthophosphate + UDP-N-acetylmuramoyl-L-alanyl-D-glutamyl-6-carboxy-L-lysyl-D-alanyl-D-alanine (R04617, EC 6.3.2.10). Catalysed by UDP-N-acetylmuramoyl-tripeptide--D-alanyl-D-alanine ligase: Smal_0599.
* UDP-N-acetylmuramoyl-L-alanyl-D-glutamyl-6-carboxy-L-lysyl-D-alanyl-D-alanine <=> Undecaprenyl-diphospho-N-acetylmuramoyl-L-alanyl-D-glutamyl-meso-2,6-diaminopimeloyl-D-alanyl-D-alanine. UDP-N-acetylmuramoyl-L-alanyl-D-glutamyl-6-carboxy-L-lysyl-D-alanyl-D-alanine + di-trans,poly-cis-Undecaprenyl phosphate <=> UMP + Undecaprenyl-diphospho-N-acetylmuramoyl-L-alanyl-D-glutamyl-meso-2,6-diaminopimeloyl-D-alanyl-D-alanine (R05630, EC 2.7.8.13). Catalysed by phospho-N-acetylmuramoyl-pentapeptide-transferase: Smal_0600.
* Undecaprenyl-diphospho-N-acetylmuramoyl-L-alanyl-D-glutamyl-meso-2,6-diaminopimeloyl-D-alanyl-D-alanine <=> Undecaprenyl-diphospho-N-acetylmuramoyl-(N-acetylglucosamine)-L-alanyl-D-glutamyl-meso-2,6-diaminopimeloyl-D-alanyl-D-alanine. Undecaprenyl-diphospho-N-acetylmuramoyl-L-alanyl-D-glutamyl-meso-2,6-diaminopimeloyl-D-alanyl-D-alanine + UDP-N-acetyl-alpha-D-glucosamine <=> Undecaprenyl-diphospho-N-acetylmuramoyl-(N-acetylglucosamine)-L-alanyl-D-glutamyl-meso-2,6-diaminopimeloyl-D-alanyl-D-alanine + UDP (R05032, EC 2.4.1.227). Catalysed by UDP-N-acetylglucosamine--N-acetylmuramyl-(pentapeptide) pyrophosphoryl-undecaprenol N-acetylglucosamine transferase: Smal_0602.
* UDP-glucose <=> D-Glucose 1-phosphate. UDP-glucose + H2O <=> UMP + D-Glucose 1-phosphate (R00287, EC 3.6.1.9). Catalysed by nucleoside triphosphate diphosphatase: Smal_3078.
* Sucrose <=> D-Glucose + D-Fructose. Sucrose + H2O <=> D-Fructose + D-Glucose (R00801, EC 3.2.1.20). Catalysed by alpha-glucosidase: Smal_1017, Smal_1019, Smal_3814.
* UDP-glucose <=> alpha,alpha'-Trehalose 6-phosphate. UDP-glucose + alpha-D-Glucose 6-phosphate <=> UDP + alpha,alpha'-Trehalose 6-phosphate (R02737, EC 2.4.1.15). Catalysed by trehalose 6-phosphate synthase: Smal_3155.
* alpha,alpha'-Trehalose 6-phosphate <=> alpha,alpha-Trehalose. alpha,alpha'-Trehalose 6-phosphate + H2O <=> alpha,alpha-Trehalose + Orthophosphate (R02778, EC 3.1.3.12). Catalysed by trehalose 6-phosphate phosphatase: Smal_3153.
* Cellobiose <=> D-Glucose. Cellobiose + H2O <=> 2 D-Glucose (R00306, EC 3.2.1.21). Catalysed by beta-glucosidase: Smal_0331, Smal_2371.
* Cellodextrin <=> Cellobiose. Cellodextrin + (n-2) H2O <=> (n-2) D-Glucose + Cellobiose (R02887, EC 3.2.1.21). Catalysed by beta-glucosidase: Smal_0331, Smal_2371.
* beta-D-Glucoside <=> D-Glucose. beta-D-Glucoside + H2O <=> D-Glucose + ROH (R03527, EC 3.2.1.21). Catalysed by beta-glucosidase: Smal_0331, Smal_2371.
* O-Succinyl-L-homoserine <=> 2-Oxobutanoate. O-Succinyl-L-homoserine + H2O <=> 2-Oxobutanoate + Succinate + Ammonia (R00999, EC 2.5.1.48). Catalysed by cystathionine gamma-synthase: Smal_3050.
* O-Succinyl-L-homoserine <=> L-Homocysteine. O-Succinyl-L-homoserine + Hydrogen sulfide <=> L-Homocysteine + Succinate (R01288, EC 2.5.1.48). Catalysed by cystathionine gamma-synthase: Smal_3050.
* (Indol-3-yl)acetamide <=> Indole-3-acetate. (Indol-3-yl)acetamide + H2O <=> Indole-3-acetate + Ammonia (R03096, EC 3.5.1.4). Catalysed by amidase: Smal_0786.
* L-Formylkynurenine <=> Formylanthranilate. L-Formylkynurenine + H2O <=> Formylanthranilate + L-Alanine (R03936, EC 3.7.1.3). Catalysed by kynureninase: Smal_2598.
* Anthranilate <=> L-Kynurenine. L-Kynurenine + H2O <=> Anthranilate + L-Alanine (R00987, EC 3.7.1.3). Catalysed by kynureninase: Smal_2598.
* 3-Hydroxyanthranilate <=> Cinnavalininate. 2 3-Hydroxyanthranilate + 4 Oxygen <=> Cinnavalininate + 2 Superoxide + 2 Hydrogen peroxide + 2 H+ (R02670, EC 1.11.1.6). Catalysed by catalase: Smal_0260, Smal_1165.
* Nicotinate D-ribonucleotide <=> Nicotinate. Nicotinate D-ribonucleotide + Diphosphate + ADP + Orthophosphate <=> Nicotinate + 5-Phospho-alpha-D-ribose 1-diphosphate + ATP + H2O + H+ (R01724, EC 6.3.4.21). Catalysed by nicotinate phosphoribosyltransferase: Smal_0559.
* Nicotinate <=> Nicotinamide. Nicotinamide + H2O <=> Nicotinate + Ammonia (R01268, EC 3.5.1.19). Catalysed by nicotinamidase/pyrazinamidase: Smal_0214.
* Nicotinate D-ribonucleotide <=> Deamino-NAD+. Deamino-NAD+ + H2O <=> AMP + Nicotinate D-ribonucleotide (R03004, EC 3.6.1.22, 3.6.1.9). Catalysed by NAD+ diphosphatase: Smal_3700; nucleoside triphosphate diphosphatase: Smal_3078.
* Nicotinate D-ribonucleotide <=> Nicotinate D-ribonucleoside. Nicotinate D-ribonucleotide + H2O <=> Nicotinate D-ribonucleoside + Orthophosphate (R03346, EC 3.1.3.5). Catalysed by 5'-nucleotidase: Smal_2603; 5'/3'-nucleotidase: Smal_1458.
* NAD+ <=> NADP+. ATP + NAD+ <=> ADP + NADP+ (R00104, EC 2.7.1.23). Catalysed by NAD+ kinase: Smal_2604.
* NAD+ <=> NADP+. NADPH + NAD+ + H+ <=> NADP+ + NADH + H+ (R13176, EC 7.1.1.1). Catalysed by proton-translocating NAD(P)+ transhydrogenase subunit alpha: Smal_0700, Smal_0704; proton-translocating NAD(P)+ transhydrogenase subunit beta: Smal_0705.
* dGDP <=> dGTP. dGTP + Pyruvate <=> dGDP + Phosphoenolpyruvate (R01858, EC 2.7.1.40). Catalysed by pyruvate kinase: Smal_3214.
* dGDP <=> dGMP. ATP + dGMP <=> ADP + dGDP (R02090, EC 2.7.4.8). Catalysed by guanylate kinase: Smal_3260.
* dCDP <=> dCMP. ATP + dCMP <=> ADP + dCDP (R01665, EC 2.7.4.25). Catalysed by CMP/dCMP kinase: Smal_1645.
* 4-Methyl-2-oxopentanoate <=> L-Leucine. L-Leucine + H2O + NAD+ <=> 4-Methyl-2-oxopentanoate + Ammonia + NADH + H+ (R01088, EC 1.4.1.9). Catalysed by leucine dehydrogenase: Smal_2953.
* Links Enzyme N6-(lipoyl)lysine + 4-Methyl-2-oxopentanoate and [Dihydrolipoyllysine-residue (2-methylpropanoyl)transferase] S-(3-methylbutanoyl)dihydrolipoyllysine. 4-Methyl-2-oxopentanoate + Enzyme N6-(lipoyl)lysine <=> [Dihydrolipoyllysine-residue (2-methylpropanoyl)transferase] S-(3-methylbutanoyl)dihydrolipoyllysine + CO2 (R01702, EC 1.2.4.4). Catalysed by 2-oxoisovalerate dehydrogenase E1 component subunit alpha: Smal_3746; 2-oxoisovalerate dehydrogenase E1 component subunit beta: Smal_3747; 2-oxoisovalerate dehydrogenase E1 component: Smal_2640.
* (Alginate)n <=> Oligouronide with 4-deoxy-alpha-L-erythro-hex-4-enopyranuronosyl group (R03706, EC 4.2.2.3). Catalysed by poly(beta-D-mannuronate) lyase: Smal_2066.
* L-Alanine <=> D-Alanine (R00401, EC 5.1.1.1). Catalysed by alanine racemase: Smal_0445.
* Formate <=> CO2. Formate + NAD+ <=> H+ + CO2 + NADH (R00519, EC 1.17.1.9). Catalysed by formate dehydrogenase major subunit: Smal_3261; formate dehydrogenase iron-sulfur subunit: Smal_3262; formate dehydrogenase subunit gamma: Smal_3263.
* 4-Guanidinobutanamide <=> 4-Guanidinobutanoate. 4-Guanidinobutanamide + H2O <=> 4-Guanidinobutanoate + Ammonia (R03180, EC 3.5.1.4). Catalysed by amidase: Smal_0786.
* L-Arginine <=> D-Arginine (R00567, EC 5.1.1.10). Catalysed by amino-acid racemase: Smal_2793.
* 4-Guanidinobutanal <=> 4-Guanidinobutanoate. 4-Guanidinobutanal + NAD+ + H2O <=> 4-Guanidinobutanoate + NADH + H+ (R03177, EC 1.2.1.54). Catalysed by 4-guanidinobutyraldehyde dehydrogenase / NAD-dependent aldehyde dehydrogenase: Smal_1330.
* Indole <=> L-Tryptophan. L-Serine + Indole <=> L-Tryptophan + H2O (R00674, EC 4.2.1.20). Catalysed by tryptophan synthase alpha chain: Smal_2841; tryptophan synthase beta chain: Smal_2843.
* Pyridoxal phosphate <=> Pyridoxamine phosphate. Pyridoxamine phosphate + H2O + Oxygen <=> Pyridoxal phosphate + Ammonia + Hydrogen peroxide (R00277, EC 1.4.3.5). Catalysed by pyridoxamine 5'-phosphate oxidase: Smal_3033.
* Pyridoxamine phosphate <=> Pyridoxamine. ATP + Pyridoxamine <=> ADP + Pyridoxamine phosphate (R02493, EC 2.7.1.35). Catalysed by pyridoxine kinase: Smal_1604.
* D-Glucono-1,5-lactone <=> D-Glucose. D-Glucose + Ubiquinone <=> D-Glucono-1,5-lactone + Ubiquinol (R06620, EC 1.1.5.2). Catalysed by quinoprotein glucose dehydrogenase: Smal_2577.
* O-Phospho-L-serine <=> L-Cysteine. O-Phospho-L-serine + Hydrogen sulfide <=> L-Cysteine + Orthophosphate (R07274, EC 2.5.1.47). Catalysed by cysteine synthase: Smal_3210, Smal_3495.
* Thymidine <=> dTMP. ATP + Thymidine <=> ADP + dTMP (R01567, EC 2.7.1.21). Catalysed by thymidine kinase: Smal_0047.
* dTTP <=> dTMP. dTTP + H2O <=> dTMP + Diphosphate (R11323, EC 3.6.1.9, 3.6.1.-). Catalysed by nucleoside triphosphate diphosphatase: Smal_3078; nucleoside triphosphate pyrophosphatase: Smal_2901.
* dTMP <=> Thymine. dTMP + H2O <=> Thymine + 2-Deoxy-D-ribose 1-phosphate (R12956, EC 3.2.2.10). Catalysed by pyrimidine/purine-5'-nucleotide nucleosidase: Smal_1377.
* Thymidine <=> dTMP. dTMP + H2O <=> Thymidine + Orthophosphate (R01569, EC 3.1.3.5). Catalysed by 5'-nucleotidase: Smal_2603; 5'/3'-nucleotidase: Smal_1458.
* 7,8-Diaminononanoate <=> 8-Amino-7-(carboxyamino)nonanoate. 7,8-Diaminononanoate + CO2 <=> 8-Amino-7-(carboxyamino)nonanoate (R12933, EC 6.3.3.3). Catalysed by dethiobiotin synthetase: Smal_0465.
* 3-Hydroxypimeloyl-CoA <=> 3-Oxopimeloyl-CoA. 3-Hydroxypimeloyl-CoA + NAD+ <=> 3-Oxopimeloyl-CoA + NADH + H+ (R05305, EC 1.1.1.35). Catalysed by 3-hydroxyacyl-CoA dehydrogenase / enoyl-CoA hydratase / 3-hydroxybutyryl-CoA epimerase: Smal_2982; 3-hydroxyacyl-CoA dehydrogenase: Smal_1654.
* 3-Oxopimeloyl-CoA <=> Glutaryl-CoA. 3-Oxopimeloyl-CoA + CoA <=> Glutaryl-CoA + Acetyl-CoA (R05586, EC 2.3.1.16). Catalysed by acetyl-CoA acyltransferase: Smal_1653.
* Biotin <=> Biotinyl-5'-AMP. ATP + Biotin <=> Diphosphate + Biotinyl-5'-AMP (R01074, EC 6.3.4.15). Catalysed by BirA family transcriptional regulator, biotin operon repressor / biotin---[acetyl-CoA-carboxylase] ligase: Smal_0233.
* Biotinyl-5'-AMP <=> Holo-[carboxylase]. Biotinyl-5'-AMP + Apo-[carboxylase] <=> AMP + Holo-[carboxylase] (R05145, EC 6.3.4.15). Catalysed by BirA family transcriptional regulator, biotin operon repressor / biotin---[acetyl-CoA-carboxylase] ligase: Smal_0233.
* HCO3- <=> CO2. HCO3- + H+ <=> CO2 + H2O (R10092, EC 4.2.1.1). Catalysed by carbonic anhydrase: Smal_2596.
* Maltose <=> D-Glucose. Maltose + H2O <=> 2 D-Glucose (R00028, EC 3.2.1.20). Catalysed by alpha-glucosidase: Smal_1017, Smal_1019, Smal_3814.
* S-Adenosyl-L-homocysteine <=> S-Inosyl-L-homocysteine. S-Adenosyl-L-homocysteine + H2O <=> S-Inosyl-L-homocysteine + Ammonia (R00193, EC 3.5.4.28). Catalysed by 5-methylthioadenosine/S-adenosylhomocysteine deaminase: Smal_2741.
* 7,8-Dihydrobiopterin <=> Biopterin. 7,8-Dihydrobiopterin + NADP+ <=> Biopterin + NADPH + H+ (R12644, EC 1.5.1.33). Catalysed by pteridine reductase: Smal_3430.
* Tetrahydrobiopterin <=> Biopterin. Tetrahydrobiopterin + 2 NADP+ <=> Biopterin + 2 NADPH + 2 H+ (R01812, EC 1.5.1.33). Catalysed by pteridine reductase: Smal_3430.
* Tetrahydrobiopterin <=> 4a-Hydroxytetrahydrobiopterin. L-Phenylalanine + Tetrahydrobiopterin + Oxygen <=> L-Tyrosine + 4a-Hydroxytetrahydrobiopterin (R07211, EC 1.14.16.1). Catalysed by phenylalanine-4-hydroxylase: Smal_0032.
* 4a-Hydroxytetrahydrobiopterin <=> Dihydrobiopterin. 4a-Hydroxytetrahydrobiopterin <=> Dihydrobiopterin + H2O (R04734, EC 4.2.1.96). Catalysed by 4a-hydroxytetrahydrobiopterin dehydratase: Smal_2674.
* Tetrahydrobiopterin <=> 7,8-Dihydrobiopterin. Tetrahydrobiopterin + NADP+ <=> 7,8-Dihydrobiopterin + NADPH + H+ (R11765, EC 1.5.1.3, 1.5.1.33). Catalysed by dihydrofolate reductase: Smal_0664; pteridine reductase: Smal_3430.
* Naringenin <=> Naringenin 7-O-beta-D-glucoside. Naringenin 7-O-beta-D-glucoside + H2O <=> Naringenin + beta-D-Glucose (R13081, EC 3.2.1.21). Catalysed by beta-glucosidase: Smal_0331, Smal_2371.
* (S)-4-Hydroxymandelonitrile <=> Dhurrin. Dhurrin + H2O <=> (S)-4-Hydroxymandelonitrile + beta-D-Glucose (R10035, EC 3.2.1.21). Catalysed by beta-glucosidase: Smal_0331, Smal_2371.
* Reduced FMN <=> FMN. Reduced FMN + NADP+ <=> FMN + NADPH + H+ (R05706, EC 1.5.1.38). Catalysed by FMN reductase: Smal_1694, Smal_2040.
* S-(Hydroxymethyl)glutathione <=> S-Formylglutathione. S-(Hydroxymethyl)glutathione + NAD+ <=> S-Formylglutathione + NADH + H+ (R06983, EC 1.1.1.284). Catalysed by S-(hydroxymethyl)glutathione dehydrogenase / alcohol dehydrogenase: Smal_3387.
* S-Formylglutathione <=> Formate. S-Formylglutathione + H2O <=> Formate + Glutathione (R00527, EC 3.1.2.12). Catalysed by S-formylglutathione hydrolase: Smal_3385.
* Molybdoenzyme molybdenum cofactor <=> Guanylyl molybdenum cofactor. Molybdoenzyme molybdenum cofactor + GTP <=> Guanylyl molybdenum cofactor + Diphosphate (R11581, EC 2.7.7.77). Catalysed by molybdenum cofactor guanylyltransferase: Smal_2239.
* Molybdoenzyme molybdenum cofactor <=> Cytidylyl molybdenum cofactor. Molybdoenzyme molybdenum cofactor + CTP <=> Cytidylyl molybdenum cofactor + Diphosphate (R11582, EC 2.7.7.76). Catalysed by molybdenum cofactor cytidylyltransferase: Smal_1989.
* Molybdoenzyme molybdenum cofactor <=> Thio-molybdenum cofactor. Molybdoenzyme molybdenum cofactor + L-Cysteine + Reduced acceptor + H+ <=> Thio-molybdenum cofactor + L-Alanine + H2O + Acceptor (R11583, EC 2.8.1.9). Catalysed by molybdenum cofactor sulfurtransferase: Smal_2080.
* Propanoate <=> Propanoyl-CoA. ATP + Propanoate + CoA <=> AMP + Diphosphate + Propanoyl-CoA (R00925, EC 6.2.1.1, 6.2.1.17). Catalysed by acetyl-CoA synthetase: Smal_3974; propionyl-CoA synthetase: Smal_0792.
* D-Galactosamine 6-phosphate <=> D-Tagatose 6-phosphate. D-Galactosamine 6-phosphate + H2O <=> D-Tagatose 6-phosphate + Ammonia (R08365, EC 3.5.99.-). Catalysed by D-galactosamine 6-phosphate deaminase/isomerase: Smal_3815.
* D-Tagatose 6-phosphate <=> D-Tagatose 1,6-bisphosphate. D-Tagatose 6-phosphate + ATP <=> D-Tagatose 1,6-bisphosphate + ADP (R03236, EC 2.7.1.11). Catalysed by ATP-dependent phosphofructokinase / diphosphate-dependent phosphofructokinase: Smal_3303.
* D-Tagatose 1,6-bisphosphate <=> D-Glyceraldehyde 3-phosphate. D-Tagatose 1,6-bisphosphate <=> Glycerone phosphate + D-Glyceraldehyde 3-phosphate (R01069, EC 4.1.2.40). Catalysed by D-tagatose-1,6-bisphosphate aldolase subunit GatZ/KbaZ: Smal_3817.
* myo-Inositol 4-phosphate <=> myo-Inositol. myo-Inositol 4-phosphate + H2O <=> myo-Inositol + Orthophosphate (R01186, EC 3.1.3.25). Catalysed by myo-inositol-1(or 4)-monophosphatase: Smal_2747.
* Agmatine <=> N-Carbamoylputrescine. Agmatine + H2O <=> N-Carbamoylputrescine + Ammonia (R01416, EC 3.5.3.12). Catalysed by agmatine deiminase: Smal_2561.
* N-Carbamoylputrescine <=> Putrescine. N-Carbamoylputrescine + H2O <=> Putrescine + CO2 + Ammonia (R01152, EC 3.5.1.53). Catalysed by N-carbamoylputrescine amidase: Smal_1641.
* 4-Aminobutyraldehyde <=> 4-Aminobutanoate. 4-Aminobutyraldehyde + NAD+ + H2O <=> 4-Aminobutanoate + NADH + H+ (R02549, EC 1.2.1.-). Catalysed by 4-guanidinobutyraldehyde dehydrogenase / NAD-dependent aldehyde dehydrogenase: Smal_1330.
* Putrescine <=> N-Acetylputrescine. Acetyl-CoA + Putrescine <=> CoA + N-Acetylputrescine (R01154, EC 2.3.1.57). Catalysed by diamine N-acetyltransferase: Smal_0936.
